AGORA2 Escherichia coli 88 0221: ROS detoxification
Organism: Escherichia coli 88 0221
3 reactions and 11 genes.

1. Superoxide Dismutase, EC 1.15.1.1
   2 H+ + 2 superoxide -> Hydrogen peroxide + O2  (cytosol)
   Genes: BD07_RS01560 or (BD07_RS13330 or WP_000007283.1) or (BD07_RS17200 or BD07_RS13375) or WP_001297064.1 or WP_001296937.1

2. hydrogen peroxide reductase (thioredoxin), EC 1.11.1.7
   Hydrogen peroxide + Reduced thioredoxin -> 2 H2O + Oxidized thioredoxin  (cytosol)
   Genes: BD07_RS02180

3. Hydrogen-Peroxide:Hydrogen-Peroxide Oxidoreductase Ec:1.11.1.6
   2 Hydrogen peroxide -> 2 H2O + O2  (cytosol)
   Genes: (WP_000488340.1 or BD07_RS12960 or BD07_RS01365) or (BD07_RS01365 or BD07_RS12960 or WP_000488340.1)

Genes: BD07_RS01560, BD07_RS13330, WP_000007283.1, BD07_RS17200, BD07_RS13375, WP_001297064.1, WP_001296937.1, BD07_RS02180, WP_000488340.1, BD07_RS12960, BD07_RS01365